A KEGG organism pathway
Organism: Mycobacterium tuberculosis CCDC5079 (Prokaryotes > Bacteria > Actinomycetota > Mycobacterium)
Projected from a reference pathway through KEGG orthologs, so not all of it need apply to this organism.

Reaction sequence 1
1. alpha-D-Galactose => alpha-D-Galactose 1-phosphate. ATP + alpha-D-Galactose <=> ADP + alpha-D-Galactose 1-phosphate (R01092, EC 2.7.1.6). Catalysed by galactokinase: CFBS_0649.
2. alpha-D-Galactose 1-phosphate <=> UDP-alpha-D-galactose. UDP-glucose + alpha-D-Galactose 1-phosphate <=> D-Glucose 1-phosphate + UDP-alpha-D-galactose (R00955, EC 2.7.7.12). Catalysed by UDPglucose--hexose-1-phosphate uridylyltransferase: CFBS_0647.

Reaction sequence 2
1. UDP-glucose <=> UDP-alpha-D-galactose (R00291, EC 5.1.3.2). Catalysed by UDP-glucose 4-epimerase: galE2 (CFBS_0523), galE1 (CFBS_3850), CFBS_3685.
2. UDP-alpha-D-galactose <=> UDP-alpha-D-galactofuranose (R00505, EC 5.4.99.9). Catalysed by UDP-galactopyranose mutase: glf (CFBS_4038).

Further reactions
- D-Tagatose 6-phosphate <=> D-Tagatose 1,6-bisphosphate. D-Tagatose 6-phosphate + ATP <=> D-Tagatose 1,6-bisphosphate + ADP (R03236, EC 2.7.1.11). Catalysed by 6-phosphofructokinase 2: pfkB (CFBS_2149); ATP-dependent phosphofructokinase / diphosphate-dependent phosphofructokinase: pfkA (CFBS_3175).
- D-Tagatose 6-phosphate <=> D-Tagatose 1,6-bisphosphate. CTP + D-Tagatose 6-phosphate <=> CDP + D-Tagatose 1,6-bisphosphate (R03237, EC 2.7.1.11). Catalysed by 6-phosphofructokinase 2: pfkB.
- D-Tagatose 6-phosphate <=> D-Tagatose 1,6-bisphosphate. UTP + D-Tagatose 6-phosphate <=> UDP + D-Tagatose 1,6-bisphosphate (R03238, EC 2.7.1.11). Catalysed by 6-phosphofructokinase 2: pfkB.
- D-Tagatose 6-phosphate <=> D-Tagatose 1,6-bisphosphate. ITP + D-Tagatose 6-phosphate <=> IDP + D-Tagatose 1,6-bisphosphate (R03239, EC 2.7.1.11). Catalysed by 6-phosphofructokinase 2: pfkB.
- alpha-D-Glucose <=> alpha-D-Glucose 6-phosphate. ATP + alpha-D-Glucose <=> ADP + alpha-D-Glucose 6-phosphate (R01786, EC 2.7.1.2). Catalysed by glucokinase: CFBS_0682.
- Sucrose => D-Glucose + D-Fructose. Sucrose + H2O <=> D-Fructose + D-Glucose (R00801, EC 3.2.1.20). Catalysed by alpha-glucosidase: aglA (CFBS_2618).
- D-Glucose 1-phosphate <=> UDP-glucose. UTP + D-Glucose 1-phosphate <=> Diphosphate + UDP-glucose (R00289, EC 2.7.7.9). Catalysed by UTP--glucose-1-phosphate uridylyltransferase: galU (CFBS_1045).
- D-Glucose 1-phosphate <=> alpha-D-Glucose 6-phosphate (R00959, EC 5.4.2.2). Catalysed by phosphoglucomutase: pgmA (CFBS_3236).

Compounds on the reference map, across all species
UDP-glucose; D-Glucose; UDP-alpha-D-galactose; D-Fructose 6-phosphate; Sucrose; D-Fructose; D-Glucose 1-phosphate; Glycerone phosphate; Glycerol; D-Glyceraldehyde 3-phosphate; D-Galactose; myo-Inositol; D-Mannose; Lactose; alpha-D-Glucose; alpha-D-Galactose 1-phosphate; Raffinose; D-Glyceraldehyde; alpha-D-Glucose 6-phosphate; D-Sorbitol; D-Tagatose; D-Galactonate; alpha-D-Galactose; D-Tagatose 6-phosphate; D-Galactose 6-phosphate; N-Acetyl-D-galactosamine; 2-Dehydro-3-deoxy-D-galactonate; alpha-D-Galactosyl-(1->3)-1D-myo-inositol; 2-Dehydro-3-deoxy-6-phospho-D-galactonate; Stachyose; Galactitol; D-Galactosamine; D-Galactono-1,5-lactone; D-Galactono-1,4-lactone; UDP-alpha-D-galactofuranose; D-Tagatose 1,6-bisphosphate; Lactose 6'-phosphate; Melibiitol; Epimelibiose; 3-beta-D-Galactosyl-sn-glycerol; Melibiose; D-Gal alpha 1->6D-Gal alpha 1->6D-Glucose; Galactan; Galactitol 1-phosphate; N-Acetyl-D-galactosamine 6-phosphate; D-Galactosamine 6-phosphate

This pathway is Galactose metabolism - Mycobacterium tuberculosis CCDC5079.
KEGG pathway mtur00052
Class: Metabolism > Carbohydrate metabolism

Modules complete in this genome
- UDP-Gal biosynthesis, Gal => UDP-Gal (M00554)
- UDP-Galf biosynthesis, UDP-Glc => UDP-Galf (M01004)

Related pathways
- Glycolysis / Gluconeogenesis; Pentose phosphate pathway; Pentose and glucuronate interconversions; Fructose and mannose metabolism; Amino sugar and nucleotide sugar metabolism
